Path2Models BMID000000142553: Carbon fixation in photosynthetic organisms
Organism: Emticicia oligotrophica (strain DSM 17448 / GPTSA100-15)
19 reactions and 21 genes.
The model assigns no subsystems; reactions are grouped by the KEGG pathway of their KEGG reaction, so a group may be only a fragment of its pathway. Arrows are two-way because the pipeline did not curate directions.

- D-fructofuranose 1,6-bisphosphate(4-) ⇌ D-glyceraldehyde 3-phosphate + glycerone phosphate in the intracellular. D-fructose-1,6-bisphosphate D-glyceraldehyde-3-phosphate-lyase (glycerone-phosphate-forming) (EC 4.1.2.13), encoded by Emtol_2765.
- H(+) + NADH(2-) + 3-phosphonato-D-glyceroyl phosphate(4-) ⇌ D-glyceraldehyde 3-phosphate + NAD(+) + phosphate in the intracellular. D-glyceraldehyde-3-phosphate:NAD+ oxidoreductase (phosphorylating) (EC 1.2.1.12, 1.2.1.13, 1.2.1.59), encoded by Emtol_4200.
- glycerone phosphate ⇌ D-glyceraldehyde 3-phosphate in the intracellular. D-glyceraldehyde-3-phosphate aldose-ketose-isomerase (EC 5.3.1.1), encoded by Emtol_1458.
- sedoheptulose 7-phosphate(2-) + D-glyceraldehyde 3-phosphate ⇌ D-xylulose 5-phosphate(2-) + D-ribose 5-phosphate in the intracellular. Sedoheptulose-7-phosphate:D-glyceraldehyde-3-phosphate glycolaldehyde transferase (EC 2.2.1.1), encoded by Emtol_0598 or Emtol_0599 or Emtol_4249 or Emtol_4250.
- D-ribulose 5-phosphate(2-) ⇌ D-ribose 5-phosphate in the intracellular. D-ribose-5-phosphate aldose-ketose-isomerase (EC 5.3.1.20, 5.3.1.6), encoded by Emtol_3766.
- D-xylulose 5-phosphate(2-) ⇌ D-ribulose 5-phosphate(2-) in the intracellular. D-Ribulose-5-phosphate 3-epimerase (EC 5.1.3.1), encoded by Emtol_2955.
- D-xylulose 5-phosphate(2-) + D-erythrose 4-phosphate(2-) ⇌ D-glyceraldehyde 3-phosphate + beta-D-fructofuranose 6-phosphate(2-) in the intracellular. D-Fructose 6-phosphate:D-glyceraldehyde-3-phosphate glycolaldehyde transferase (EC 2.2.1.1), encoded by Emtol_0598 or Emtol_0599 or Emtol_4249 or Emtol_4250.
- H(+) + 3-phosphonato-D-glyceroyl phosphate(4-) + NADPH ⇌ NADP(+) + D-glyceraldehyde 3-phosphate + phosphate in the intracellular. D-glyceraldehyde-3-phosphate:NADP+ oxidoreductase (phosphorylating) (EC 1.2.1.13, 1.2.1.59), encoded by Emtol_4200.
- CO(2) + pyruvate + NADPH ⇌ NADP(+) + (S)-malate in the intracellular. (S)-Malate:NADP+ oxidoreductase(oxaloacetate-decarboxylating) (EC 1.1.1.38, 1.1.1.39, 1.1.1.40, 4.1.1.3), encoded by Emtol_3599.
- H(+) + NADH(2-) + oxaloacetate ⇌ NAD(+) + (S)-malate in the intracellular. (S)-malate:NAD+ oxidoreductase (EC 1.1.1.299, 1.1.1.37, 1.1.1.38), encoded by Emtol_3421.
- NAD(+) + (S)-malate ⇌ NADH(2-) + CO(2) + pyruvate in the intracellular. (S)-malate:NAD+ oxidoreductase (decarboxylating) (EC 1.1.1.38, 1.1.1.39, 1.1.1.40, 4.1.1.3), encoded by Emtol_3599.
- CO(2) + ADP + phosphoenolpyruvate ⇌ ATP + oxaloacetate in the intracellular. ATP:oxaloacetate carboxy-lyase (transphosphorylating;phosphoenolpyruvate-forming) (EC 4.1.1.49), encoded by Emtol_3219 or Emtol_2010.
- oxaloacetate + L-glutamate ⇌ 2-oxoglutarate + L-aspartate(1-) in the intracellular. L-Aspartate:2-oxoglutarate aminotransferase (EC 2.6.1.1), encoded by Emtol_2001 or Emtol_4255.
- pyruvate + L-glutamate ⇌ 2-oxoglutarate + L-alanine zwitterion in the intracellular. L-Alanine:2-oxoglutarate aminotransferase (EC 2.6.1.2), encoded by Emtol_4255 or Emtol_2687 or Emtol_2882 or Emtol_2001.
- H(+) + oxaloacetate + phosphate ⇌ CO(2) + H2O + phosphoenolpyruvate in the intracellular. phosphate:oxaloacetate carboxy-lyase (adding phosphate;phosphoenolpyruvate-forming) (EC 4.1.1.31), encoded by Emtol_2010 or Emtol_3219.
- H(+) + oxaloacetate + NADPH ⇌ NADP(+) + (S)-malate in the intracellular. (S)-malate:NADP+ oxidoreductase (EC 1.1.1.299, 1.1.1.82), encoded by Emtol_3421.
- H2O + D-fructofuranose 1,6-bisphosphate(4-) ⇌ beta-D-fructofuranose 6-phosphate(2-) + phosphate in the intracellular. D-Fructose-1,6-bisphosphate 1-phosphohydrolase (EC 3.1.3.11), encoded by Emtol_3218 or Emtol_1026 or Emtol_2845.
- D-erythrose 4-phosphate(2-) + glycerone phosphate ⇌ sedoheptulose 1,7-bisphosphate(4-) in the intracellular. Sedoheptulose 1,7-bisphosphate D-glyceraldehyde-3-phosphate-lyase (EC 4.1.2.-, 4.1.2.13), encoded by Emtol_2765.
- 3-phosphonato-D-glyceroyl phosphate(4-) + ADP ⇌ 3-phospho-D-glycerate + ATP in the intracellular. ATP:3-phospho-D-glycerate 1-phosphotransferase (EC 2.7.2.3), encoded by Emtol_3147.